One subsystem of AGORA2 Staphylococcus aureus M0329, a genome-scale metabolic model of Staphylococcus aureus M0329, version 2.01: 3 reactions and 3 genes.

reaction | equation | compartment | EC | gene rule | PMID
L-arabinitol:NADP oxidoreductase | L-arabinitol + Nicotinamide adenine dinucleotide phosphate ⇌ L-arabinose + proton + Nicotinamide adenine dinucleotide phosphate - reduced | cytosol | 1.1.1.21 | SYI_RS13195 or SYI_RS07715 | -
L-ribulose-5-phosphate 3-epimerase | L-Ribulose 5-phosphate ⇌ L-Xylulose 5-phosphate | cytosol | 5.1.3.22, 5.-.-.- | 1157022.3.1203_38.peg | -
UDPglucoseNAD+ oxidoreductase | Water + 2 Nicotinamide adenine dinucleotide + UDPglucose ⇌ 3 proton + 2 Nicotinamide adenine dinucleotide - reduced + UDP-D-glucuronate | cytosol | 1.1.1.22 | - | -

Genes: SYI_RS13195, SYI_RS07715, 1157022.3.1203_38.peg

Subsystem: Pentose and glucuronate interconversions